Nucleotides and nucleic acids in an organism or community that the file does not name
Subsystem of SRR9275163.asm1 (Gibbons-Lab/2021_microbiome_course_data), a genome-scale metabolic model of an organism or community that the file does not name. It holds 8 reactions and 3 genes.
The model file names no subsystems; reactions are grouped by the subsystem or pathway that their identifiers have in BiGG, VMH, KEGG or MetaCyc, so a group may be only a fragment of its pathway.

1. NAD kinase  GTP, EC 2.7.1.23
   GTP + NAD+ → GDP + H+ + NADP+  (cytosol)
   Genes: k141_25_125
   MetaNetX MNXR101883

2. NAD kinase  dATP, EC 2.7.1.23
   DATP + NAD+ → DADP + H+ + NADP+  (cytosol)
   Genes: k141_25_125
   MetaNetX MNXR101884

3. NAD kinase  dGTP, EC 2.7.1.23
   DGTP + NAD+ → DGDP + H+ + NADP+  (cytosol)
   Genes: k141_25_125
   MetaNetX MNXR101885

4. NAD kinase  dCTP, EC 2.7.1.23
   DCTP + NAD+ → DCDP + H+ + NADP+  (cytosol)
   Genes: k141_25_125
   MetaNetX MNXR101886

5. NAD kinase  dTTP, EC 2.7.1.23
   DTTP + NAD+ → DTDP + H+ + NADP+  (cytosol)
   Genes: k141_25_125
   MetaNetX MNXR101887

6. Phosphoribosylformylglycinamidine synthase, EC 6.3.5.3
   ATP + N2-Formyl-N1-(5-phospho-D-ribosyl)glycinamide + L-Glutamine + H2O → ADP + 2-(Formamido)-N1-(5-phospho-D-ribosyl)acetamidine + L-Glutamate + 2 H+ + Phosphate  (cytosol)
   Genes: k141_58_67
   Rhea 17129, 17130; MetaNetX MNXR138721

7. Phosphoribosylaminoimidazole synthetase, EC 6.3.3.1
   ATP + 2-(Formamido)-N1-(5-phospho-D-ribosyl)acetamidine → ADP + 5-amino-1-(5-phospho-D-ribosyl)imidazole + H+ + Phosphate  (cytosol)
   Genes: k141_58_50
   Rhea 23032, 23033; MetaNetX MNXR138720

8. Uricase, EC 1.7.3.3
   2 H2O + O2 + Urate → Allantoin + CO2 + Hydrogen peroxide  (cytosol)
   Rhea 30651, 30652; MetaNetX MNXR105159